# One carbon pool by folate - Amycolatopsis sp. TNS106
KEGG pathway amys00670
Organism: Amycolatopsis sp. TNS106 (Prokaryotes > Bacteria > Actinomycetota > Amycolatopsis)
Genes are placed on KEGG's reference pathway by orthology. The organism may not use every step.
Only part of this genome's gene assignments is listed here.
Class: Metabolism > Metabolism of cofactors and vitamins

Reactions:
Tetrahydrofolate <=> 5,10-Methylenetetrahydrofolate. [Protein]-S8-aminomethyldihydrolipoyllysine + Tetrahydrofolate <=> Dihydrolipoylprotein + 5,10-Methylenetetrahydrofolate + Ammonia (R04125, EC 2.1.2.10). Catalysed by glycine cleavage system T protein (aminomethyltransferase): gcvT (CVV72_39000).
5,10-Methylenetetrahydrofolate <=> Tetrahydrofolate. 5,10-Methylenetetrahydrofolate + dUMP + NADPH + H+ <=> Tetrahydrofolate + dTMP + NADP+ (R06613, EC 2.1.1.148). Catalysed by thymidylate synthase (FAD): thyX (CVV72_17970).
5,10-Methenyltetrahydrofolate => Folinic acid. Folinic acid <=> 5,10-Methenyltetrahydrofolate + H2O (R02300, EC 2.1.2.10). Catalysed by glycine cleavage system T protein (aminomethyltransferase): gcvT.
10-Formyltetrahydrofolate => Tetrahydrofolate. 10-Formyltetrahydrofolate + H2O <=> Formate + Tetrahydrofolate (R00944, EC 3.5.1.10). Catalysed by formyltetrahydrofolate deformylase: purU (CVV72_26600).
10-Formyltetrahydrofolate <=> Tetrahydrofolate. 10-Formyltetrahydrofolate + 1-(5'-Phosphoribosyl)-5-amino-4-imidazolecarboxamide <=> Tetrahydrofolate + 1-(5'-Phosphoribosyl)-5-formamido-4-imidazolecarboxamide (R04560, EC 2.1.2.3). Catalysed by phosphoribosylaminoimidazolecarboxamide formyltransferase / IMP cyclohydrolase: purH (CVV72_24880).

Other genes on the map:
gcvP (CVV72_09790): glycine cleavage system P protein (glycine dehydrogenase) [K00281; EC 1.4.4.2]
gcvP (CVV72_38995): glycine cleavage system P protein (glycine dehydrogenase) [K00281; EC 1.4.4.2]
lpdA (CVV72_20230): dihydrolipoyl dehydrogenase [K00382; EC 1.8.1.4]
lpdA (CVV72_40520): dihydrolipoyl dehydrogenase [K00382; EC 1.8.1.4]
gcvH (CVV72_09820): glycine cleavage system H protein [K02437]
gcvH (CVV72_39005): glycine cleavage system H protein [K02437]

Modules complete in this genome:
Glycine cleavage system (M00621)
